16bestgem Ectocarpus sp6 SP: molybdopterin biosynthesis
Organism: Ectocarpus
6 reactions and 12 genes.

1. GTP 8,9-lyase (cyclic pyranopterin monophosphate-forming)
   S-adenosyl-L-methionine + GTP + a reduced two electron carrier => (8S)-3',8-cyclo-7,8-dihydroguanosine 5'-triphosphate + L-methionine + 5'-deoxyadenosine + an oxidized electron carrier + H+  (cytosol)
   Genes: (Ecto_sp6_S_contig118_1870_1) or (Ecto_sp6_S_contig11_1397_1)

2. RXN-17809
   (8S)-3',8-cyclo-7,8-dihydroguanosine 5'-triphosphate => cyclic pyranopterin phosphate + diphosphate  (cytosol)
   Genes: (Ecto_sp6_S_contig11_1397_1) or (Ecto_sp6_S_contig118_1870_1)

3. MPT synthase
   cyclic pyranopterin phosphate + 2 a thiocarboxylated + H2O => molybdopterin + 2 a small subunit of molybdopterin synthase + 4 H+  (cytosol)
   Genes: (Ecto_sp6_S_contig76_16692_1) or (Ecto_sp6_S_contig26_7870_1)

4. ATP:molybdopterin-synthase adenylyltransferase
   a small subunit of molybdopterin synthase + ATP + H+ => a carboxy-adenylated + diphosphate  (cytosol)
   Genes: (Ecto_sp6_S_contig55_14158_1) or (Ecto_sp6_S_contig69_15819_1) or (Ecto_sp6_S_contig69_15819_1 and Ecto_sp6_S_contig55_14158_1)

5. Cnx5 (gene name)
   a carboxy-adenylated + a [molybdopterin synthase sulfurtransferase]-S-sulfanyl-L-cysteine + a reduced two electron carrier => a thiocarboxylated + a [molybdopterin synthase sulfurtransferase]-L-cysteine + AMP + an oxidized electron carrier + H+  (cytosol)
   Genes: (Ecto_sp6_S_contig55_14158_1) or (Ecto_sp6_S_contig69_15819_1) or (Ecto_sp6_S_contig69_15819_1 and Ecto_sp6_S_contig55_14158_1)

6. IscS
   L-cysteine + a [molybdopterin synthase sulfurtransferase]-L-cysteine => L-alanine + a [molybdopterin synthase sulfurtransferase]-S-sulfanyl-L-cysteine  (cytosol)
   Genes: (Ecto_sp6_S_contig5_13367_1 and Ecto_sp6_S_contig2_5828_1) or (Ecto_sp6_S_contig40_11680_1) or (Ecto_sp6_S_contig47_12748_1) or (Ecto_sp6_S_contig7_16052_1) or (Ecto_sp6_S_contig5_13367_1) or (Ecto_sp6_S_contig2_5828_1) or (Ecto_sp6_S_contig16_4381_1)